One subsystem of Phycisphaera-mikurensis (paromita98/RECONSTRUCTION-OF-GENOME-SCALE-METABOLIC-MODEL), a genome-scale metabolic model of Phycisphaera mikurensis: 3 reactions.

reaction | equation | compartment | EC | gene rule | PMID
hydrogen-peroxide:hydrogen-peroxide oxidoreductase | 2 H2O2 -> 2 H2O + O2 | cytosol | 1.11.1.6, 1.11.1.21 | - | -
methanol:hydrogen-peroxide oxidoreductase | H2O2 + Methanol -> 2 H2O + Formaldehyde | cytosol | 1.11.1.6, 1.11.1.21 | - | -
Hydorogen-peroxide:hydrogen-peroxide oxidoreductase | 4 O2 + 2 3-Hydroxyanthranilate -> 2 H+ + 2 H2O2 + 2 O2- + Cinnavalininate | cytosol | 1.11.1.6, 1.11.1.21 | - | -

Subsystem: methanol oxidation to formaldehyde IV